Pathway: Metabolic pathways - Methanothermus fervidus (part 1 of 4)
KEGG pathway mfv01100
Organism: Methanothermus fervidus (Prokaryotes > Archaea > Methanobacteriota > Methanothermus)
The steps and any description are KEGG's general ones. This genome's genes are matched to them by orthology.
Class: Pathway map

## 2-Oxocarboxylic acid chain extension, 2-oxoglutarate => 2-oxoadipate => 2-oxopimelate => 2-oxosuberate (module M00608, complete in this genome)
(1) 2-Oxoglutarate + Acetyl-CoA <=> (R)-2-Hydroxybutane-1,2,4-tricarboxylate. Acetyl-CoA + H2O + 2-Oxoglutarate <=> (R)-2-Hydroxybutane-1,2,4-tricarboxylate + CoA (R00271, EC 2.3.3.14). Catalysed by methanogen homocitrate synthase: 2-oxosuberate synthase (Mfer_0964).
(2) (R)-2-Hydroxybutane-1,2,4-tricarboxylate <=> (Z)-But-1-ene-1,2,4-tricarboxylate. (R)-2-Hydroxybutane-1,2,4-tricarboxylate <=> (Z)-But-1-ene-1,2,4-tricarboxylate + H2O (R03444, EC 4.2.1.114). Catalysed by methanogen homoaconitase large subunit: Mfer_0965; methanogen homoaconitase small subunit: Mfer_0205.
(3) (Z)-But-1-ene-1,2,4-tricarboxylate <=> Homoisocitrate. Homoisocitrate <=> (Z)-But-1-ene-1,2,4-tricarboxylate + H2O (R04371, EC 4.2.1.114). Catalysed by methanogen homoaconitase large subunit: Mfer_0965; methanogen homoaconitase small subunit: Mfer_0205.
- Alternative to steps 2-3: (R)-2-Hydroxybutane-1,2,4-tricarboxylate <=> Homoisocitrate (R09720, EC 4.2.1.114). Catalysed by methanogen homoaconitase large subunit: Mfer_0965; methanogen homoaconitase small subunit: Mfer_0205.
(4) Homoisocitrate <=> 2-Oxoadipate. Homoisocitrate + NAD+ <=> 2-Oxoadipate + CO2 + NADH + H+ (R01934, EC 1.1.1.87). Catalysed by methanogen homoisocitrate dehydrogenase: Mfer_1273.
(5) 2-Oxoadipate + Acetyl-CoA <=> (R)-(Homo)2-citrate. 2-Oxoadipate + Acetyl-CoA + H2O <=> (R)-(Homo)2-citrate + CoA (R08331, EC 2.3.3.-). Catalysed by methanogen homocitrate synthase: 2-oxosuberate synthase.
(6) (R)-(Homo)2-citrate <=> cis-(Homo)2-aconitate. (R)-(Homo)2-citrate <=> cis-(Homo)2-aconitate + H2O (R10392, EC 4.2.1.114). Catalysed by methanogen homoaconitase large subunit: Mfer_0965; methanogen homoaconitase small subunit: Mfer_0205.
(7) cis-(Homo)2-aconitate <=> (-)-threo-Iso(homo)2-citrate. cis-(Homo)2-aconitate + H2O <=> (-)-threo-Iso(homo)2-citrate (R10393, EC 4.2.1.114). Catalysed by methanogen homoaconitase large subunit: Mfer_0965; methanogen homoaconitase small subunit: Mfer_0205.
- Alternative to steps 6-7: (R)-(Homo)2-citrate <=> (-)-threo-Iso(homo)2-citrate (R10391, EC 4.2.1.114). Catalysed by methanogen homoaconitase large subunit: Mfer_0965; methanogen homoaconitase small subunit: Mfer_0205.
(8) (-)-threo-Iso(homo)2-citrate <=> 2-Oxopimelate. (-)-threo-Iso(homo)2-citrate + NAD+ <=> 2-Oxopimelate + CO2 + NADH + H+ (R08214, EC 1.1.1.-). Catalysed by methanogen homoisocitrate dehydrogenase: Mfer_1273.
(9) 2-Oxopimelate + Acetyl-CoA <=> (R)-(Homo)3-citrate. 2-Oxopimelate + Acetyl-CoA + H2O <=> (R)-(Homo)3-citrate + CoA (R08332, EC 2.3.3.-). Catalysed by methanogen homocitrate synthase: 2-oxosuberate synthase.
(10) (R)-(Homo)3-citrate <=> cis-(Homo)3-aconitate. (R)-(Homo)3-citrate <=> cis-(Homo)3-aconitate + H2O (R10395, EC 4.2.1.114). Catalysed by methanogen homoaconitase large subunit: Mfer_0965; methanogen homoaconitase small subunit: Mfer_0205.
(11) cis-(Homo)3-aconitate <=> (-)-threo-Iso(homo)3-citrate. cis-(Homo)3-aconitate + H2O <=> (-)-threo-Iso(homo)3-citrate (R10396, EC 4.2.1.114). Catalysed by methanogen homoaconitase large subunit: Mfer_0965; methanogen homoaconitase small subunit: Mfer_0205.
- Alternative to steps 10-11: (R)-(Homo)3-citrate <=> (-)-threo-Iso(homo)3-citrate (R10394, EC 4.2.1.114). Catalysed by methanogen homoaconitase large subunit: Mfer_0965; methanogen homoaconitase small subunit: Mfer_0205.
(12) (-)-threo-Iso(homo)3-citrate <=> 2-Oxosuberate. (-)-threo-Iso(homo)3-citrate + NAD+ <=> 2-Oxosuberate + CO2 + NADH + H+ (R08215, EC 1.1.1.-). Catalysed by methanogen homoisocitrate dehydrogenase: Mfer_1273.

## Cobalamin biosynthesis, anaerobic, uroporphyrinogen III => sirohydrochlorin => cobyrinate a,c-diamide (module M00924, complete in this genome)
(1) Uroporphyrinogen III <=> Precorrin 2. 2 S-Adenosyl-L-methionine + Uroporphyrinogen III <=> 2 S-Adenosyl-L-homocysteine + Precorrin 2 (R03194, EC 2.1.1.107). Catalysed by uroporphyrin-III C-methyltransferase: Mfer_1299.
(2) Precorrin 2 <=> Sirohydrochlorin. Precorrin 2 + NAD+ <=> Sirohydrochlorin + NADH + H+ (R03947, EC 1.3.1.76). Catalysed by precorrin-2 dehydrogenase: Mfer_0314.
(3) Sirohydrochlorin <=> Cobalt-sirohydrochlorin. Sirohydrochlorin + Cobalt ion <=> Cobalt-sirohydrochlorin + 2 H+ (R05807, EC 4.99.1.3). Catalysed by sirohydrochlorin cobalto/nickelchelatase: Mfer_0962.
(4) Cobalt-sirohydrochlorin <=> Cobalt-factor III. Cobalt-sirohydrochlorin + S-Adenosyl-L-methionine <=> Cobalt-factor III + S-Adenosyl-L-homocysteine (R05808, EC 2.1.1.151). Catalysed by precorrin-2/cobalt-factor-2 C20-methyltransferase: Mfer_0162.
(5) Cobalt-factor III <=> Cobalt-precorrin 4. S-Adenosyl-L-methionine + Cobalt-factor III + Reduced acceptor <=> S-Adenosyl-L-homocysteine + Cobalt-precorrin 4 + Acceptor (R11580, EC 2.1.1.272). Catalysed by precorrin-3B C17-methyltransferase / cobalt-factor III methyltransferase: Mfer_1185.
(6) Cobalt-precorrin 4 <=> Cobalt-precorrin 5A. Cobalt-precorrin 4 + S-Adenosyl-L-methionine <=> Cobalt-precorrin 5A + S-Adenosyl-L-homocysteine (R05810, EC 2.1.1.271). Catalysed by precorrin-4/cobalt-precorrin-4 C11-methyltransferase: Mfer_0835.
(7) Cobalt-precorrin 5A <=> Cobalt-precorrin 5B. Cobalt-precorrin 5A + H2O <=> Cobalt-precorrin 5B + Acetaldehyde (R07772, EC 3.7.1.12). Catalysed by cobalt-precorrin 5A hydrolase: Mfer_0934.
(8) Cobalt-precorrin 5B <=> Cobalt-precorrin 6. Cobalt-precorrin 5B + S-Adenosyl-L-methionine <=> Cobalt-precorrin 6 + S-Adenosyl-L-homocysteine (R07773, EC 2.1.1.195). Catalysed by cobalt-precorrin-5B (C1)-methyltransferase: Mfer_0682.
(9) Cobalt-precorrin 6 <=> Cobalt-dihydro-precorrin 6. Cobalt-precorrin 6 + NADH + H+ <=> Cobalt-dihydro-precorrin 6 + NAD+ (R05812, EC 1.3.1.106). Catalysed by precorrin-6A/cobalt-precorrin-6A reductase: Mfer_0297.
(10) Cobalt-dihydro-precorrin 6 <=> Cobalt-precorrin 7. Cobalt-dihydro-precorrin 6 + S-Adenosyl-L-methionine <=> Cobalt-precorrin 7 + S-Adenosyl-L-homocysteine + CO2 (R07774, EC 2.1.1.196). Catalysed by cobalt-precorrin-6B (C15)-methyltransferase: Mfer_1287.
(11) Cobalt-precorrin 7 <=> Cobalt-precorrin 8. Cobalt-precorrin 7 + S-Adenosyl-L-methionine <=> Cobalt-precorrin 8 + S-Adenosyl-L-homocysteine (R07775, EC 2.1.1.289). Catalysed by cobalt-precorrin-7 (C5)-methyltransferase: Mfer_0158.
(12) Cobalt-precorrin 8 <=> Cobyrinate (R05814, EC 5.4.99.60). Catalysed by precorrin-8X/cobalt-precorrin-8 methylmutase: Mfer_0592.
(13) Cobyrinate <=> Cob(II)yrinate a,c diamide. Cobyrinate + 2 L-Glutamine + 2 ATP + 2 H2O <=> Cob(II)yrinate a,c diamide + 2 L-Glutamate + 2 ADP + 2 Orthophosphate (R05815, EC 6.3.5.11). Catalysed by cobyrinic acid a,c-diamide synthase: hydrogenobyrinic acid a (Mfer_0846).

## Methanogenesis, CO2 => methane (module M00567, complete in this genome)
(1) CO2 <=> Formylmethanofuran. Formylmethanofuran + 2 Oxidized ferredoxin + H2O <=> Methanofuran + 2 Reduced ferredoxin + CO2 + 2 H+ (R03015, EC 1.2.7.12). Catalysed by formylmethanofuran dehydrogenase subunit A: Mfer_0979; formylmethanofuran dehydrogenase subunit B: Mfer_0981, Mfer_1165; formylmethanofuran dehydrogenase subunit C: Mfer_0980, Mfer_1164; formylmethanofuran dehydrogenase subunit D: Mfer_0978; 4Fe-4S ferredoxin: Mfer_0975; 4Fe-4S ferredoxin: Mfer_0976; 4Fe-4S ferredoxin: Mfer_0977; formylmethanofuran dehydrogenase subunit E: Mfer_1163.
(2) Formylmethanofuran <=> 5-Formyl-5,6,7,8-tetrahydromethanopterin. Formylmethanofuran + 5,6,7,8-Tetrahydromethanopterin <=> Methanofuran + 5-Formyl-5,6,7,8-tetrahydromethanopterin (R03390, EC 2.3.1.101). Catalysed by formylmethanofuran--tetrahydromethanopterin N-formyltransferase: Mfer_0535, Mfer_1096.
(3) 5-Formyl-5,6,7,8-tetrahydromethanopterin <=> 5,10-Methenyltetrahydromethanopterin. 5,10-Methenyltetrahydromethanopterin + H2O <=> 5-Formyl-5,6,7,8-tetrahydromethanopterin + H+ (R03464, EC 3.5.4.27). Catalysed by methenyltetrahydromethanopterin cyclohydrolase: Mfer_0254.
(4) 5,10-Methenyltetrahydromethanopterin <=> 5,10-Methylenetetrahydromethanopterin. 5,10-Methylenetetrahydromethanopterin + Coenzyme F420 + H+ <=> 5,10-Methenyltetrahydromethanopterin + Reduced coenzyme F420 (R04456, EC 1.5.98.1). Catalysed by methylenetetrahydromethanopterin dehydrogenase: Mfer_0811. Alternatively: 5,10-Methenyltetrahydromethanopterin + Hydrogen <=> 5,10-Methylenetetrahydromethanopterin + H+ (R04455, EC 1.12.98.2). Catalysed by 5,10-methenyltetrahydromethanopterin hydrogenase: Mfer_0722.
(5) 5,10-Methylenetetrahydromethanopterin <=> 5-Methyl-5,6,7,8-tetrahydromethanopterin. 5,10-Methylenetetrahydromethanopterin + Reduced coenzyme F420 <=> 5-Methyl-5,6,7,8-tetrahydromethanopterin + Coenzyme F420 (R04464, EC 1.5.98.2). Catalysed by 5,10-methylenetetrahydromethanopterin reductase: Mfer_0274.
(6) 5-Methyl-5,6,7,8-tetrahydromethanopterin + Coenzyme M => 2-(Methylthio)ethanesulfonate. 5-Methyl-5,6,7,8-tetrahydromethanopterin + Coenzyme M + 2 Sodium cation(side 1) <=> 5,6,7,8-Tetrahydromethanopterin + 2-(Methylthio)ethanesulfonate + 2 Sodium cation(side 2) (R04347, EC 7.2.1.4). Catalysed by tetrahydromethanopterin S-methyltransferase subunit A: Mfer_0072, Mfer_0779; tetrahydromethanopterin S-methyltransferase subunit B: Mfer_0780; tetrahydromethanopterin S-methyltransferase subunit C: Mfer_0781; tetrahydromethanopterin S-methyltransferase subunit D: Mfer_0782; tetrahydromethanopterin S-methyltransferase subunit E: Mfer_0783; tetrahydromethanopterin S-methyltransferase subunit F: Mfer_0778; tetrahydromethanopterin S-methyltransferase subunit G: Mfer_0777; tetrahydromethanopterin S-methyltransferase subunit H: Mfer_0776.
(7) 2-(Methylthio)ethanesulfonate + Coenzyme B <=> Methane + Coenzyme M 7-mercaptoheptanoylthreonine-phosphate heterodisulfide. Coenzyme B + 2-(Methylthio)ethanesulfonate <=> Coenzyme M 7-mercaptoheptanoylthreonine-phosphate heterodisulfide + Methane (R04541, EC 2.8.4.1). Catalysed by methyl-coenzyme M reductase alpha subunit: Mfer_0734, Mfer_0784; methyl-coenzyme M reductase beta subunit: Mfer_0731, Mfer_0788; methyl-coenzyme M reductase gamma subunit: Mfer_0733, Mfer_0785.
(8) Coenzyme M 7-mercaptoheptanoylthreonine-phosphate heterodisulfide <=> Coenzyme B + Coenzyme M. Coenzyme B + Coenzyme M + 2 Oxidized ferredoxin <=> Coenzyme M 7-mercaptoheptanoylthreonine-phosphate heterodisulfide + 2 Reduced ferredoxin + 2 H+ (R11931, EC 1.8.7.3). Catalysed by heterodisulfide reductase subunit A2: Mfer_0184; heterodisulfide reductase subunit B2: Mfer_0739; heterodisulfide reductase subunit C2: Mfer_0740. Alternatively: Coenzyme B + Coenzyme M + 2 Coenzyme F420 + 2 Reduced ferredoxin + 2 H+ <=> Coenzyme M 7-mercaptoheptanoylthreonine-phosphate heterodisulfide + 2 Reduced coenzyme F420 + 2 Oxidized ferredoxin (R11928, EC 1.8.98.4). Catalysed by heterodisulfide reductase subunit A2: Mfer_0184; heterodisulfide reductase subunit B2: Mfer_0739; heterodisulfide reductase subunit C2: Mfer_0740. Alternatively: Coenzyme B + Coenzyme M + 2 Reduced ferredoxin + 2 H+ <=> Coenzyme M 7-mercaptoheptanoylthreonine-phosphate heterodisulfide + 2 Oxidized ferredoxin + 2 Hydrogen (R11943, EC 1.8.98.5). Catalysed by heterodisulfide reductase subunit A2: Mfer_0184; heterodisulfide reductase subunit B2: Mfer_0739; heterodisulfide reductase subunit C2: Mfer_0740; F420-non-reducing hydrogenase large subunit: Mfer_0729; F420-non-reducing hydrogenase iron-sulfur subunit: Mfer_0724, Mfer_0727; F420-non-reducing hydrogenase small subunit: Mfer_0728. Alternatively: Coenzyme B + Coenzyme M + 2 Reduced ferredoxin + 2 CO2 + 2 H+ <=> Coenzyme M 7-mercaptoheptanoylthreonine-phosphate heterodisulfide + 2 Oxidized ferredoxin + 2 Formate (R11944, EC 1.8.98.6). Catalysed by formate dehydrogenase (coenzyme F420) beta subunit: Mfer_0695, Mfer_0725; heterodisulfide reductase subunit A2: Mfer_0184; heterodisulfide reductase subunit B2: Mfer_0739; heterodisulfide reductase subunit C2: Mfer_0740; F420-non-reducing hydrogenase iron-sulfur subunit: Mfer_0724, Mfer_0727; formate dehydrogenase (coenzyme F420) alpha subunit: Mfer_0694, Mfer_0726.

## Valine/isoleucine biosynthesis, pyruvate => valine / 2-oxobutanoate => isoleucine (module M00019, complete in this genome)
(1) Pyruvate <=> (S)-2-Acetolactate. (S)-2-Acetolactate + CO2 <=> 2 Pyruvate (R00226, EC 2.2.1.6). Catalysed by acetolactate synthase I/II/III large subunit: Mfer_0052, Mfer_0624; acetolactate synthase I/III small subunit: Mfer_0053.
(2) (S)-2-Acetolactate <=> 3-Hydroxy-3-methyl-2-oxobutanoic acid (R05071, EC 1.1.1.86). Catalysed by ketol-acid reductoisomerase: Mfer_0054.
(3) 3-Hydroxy-3-methyl-2-oxobutanoic acid => (R)-2,3-Dihydroxy-3-methylbutanoate. (R)-2,3-Dihydroxy-3-methylbutanoate + NADP+ <=> 3-Hydroxy-3-methyl-2-oxobutanoic acid + NADPH + H+ (R04440, EC 1.1.1.86). Catalysed by ketol-acid reductoisomerase: Mfer_0054.
- Alternative to steps 2-3: (S)-2-Acetolactate => (R)-2,3-Dihydroxy-3-methylbutanoate. (R)-2,3-Dihydroxy-3-methylbutanoate + NADP+ <=> (S)-2-Acetolactate + NADPH + H+ (R04439, EC 1.1.1.86). Catalysed by ketol-acid reductoisomerase: Mfer_0054.
(4) (R)-2,3-Dihydroxy-3-methylbutanoate <=> 3-Methyl-2-oxobutanoic acid. (R)-2,3-Dihydroxy-3-methylbutanoate <=> 3-Methyl-2-oxobutanoic acid + H2O (R04441, EC 4.2.1.9). Catalysed by dihydroxy-acid dehydratase: Mfer_0078.
(5) 3-Methyl-2-oxobutanoic acid <=> L-Valine. L-Valine + 2-Oxoglutarate <=> 3-Methyl-2-oxobutanoic acid + L-Glutamate (R01214, EC 2.6.1.42). Catalysed by branched-chain amino acid aminotransferase: Mfer_0635.
(6) New starting compound: 2-Oxobutanoate <=> (S)-2-Aceto-2-hydroxybutanoate. Pyruvate + 2-Oxobutanoate <=> (S)-2-Aceto-2-hydroxybutanoate + CO2 (R08648, EC 2.2.1.6). Catalysed by acetolactate synthase I/II/III large subunit: Mfer_0052, Mfer_0624; acetolactate synthase I/III small subunit: Mfer_0053.
(7) (S)-2-Aceto-2-hydroxybutanoate <=> (R)-3-Hydroxy-3-methyl-2-oxopentanoate (R05069, EC 1.1.1.86). Catalysed by ketol-acid reductoisomerase: Mfer_0054.
(8) (R)-3-Hydroxy-3-methyl-2-oxopentanoate => (R)-2,3-Dihydroxy-3-methylpentanoate. (R)-2,3-Dihydroxy-3-methylpentanoate + NADP+ <=> (R)-3-Hydroxy-3-methyl-2-oxopentanoate + NADPH + H+ (R05068, EC 1.1.1.86). Catalysed by ketol-acid reductoisomerase: Mfer_0054.
(9) (R)-2,3-Dihydroxy-3-methylpentanoate <=> (S)-3-Methyl-2-oxopentanoic acid. (R)-2,3-Dihydroxy-3-methylpentanoate <=> (S)-3-Methyl-2-oxopentanoic acid + H2O (R05070, EC 4.2.1.9). Catalysed by dihydroxy-acid dehydratase: Mfer_0078.
(10) (S)-3-Methyl-2-oxopentanoic acid <=> L-Isoleucine. L-Isoleucine + 2-Oxoglutarate <=> (S)-3-Methyl-2-oxopentanoic acid + L-Glutamate (R02199, EC 2.6.1.42). Catalysed by branched-chain amino acid aminotransferase: Mfer_0635.

## Lysine biosynthesis, DAP aminotransferase pathway, aspartate => lysine (module M00527, complete in this genome)
(1) L-Aspartate <=> 4-Phospho-L-aspartate. ATP + L-Aspartate <=> ADP + 4-Phospho-L-aspartate (R00480, EC 2.7.2.4). Catalysed by aspartate kinase: Mfer_0677.
(2) 4-Phospho-L-aspartate <=> L-Aspartate 4-semialdehyde. L-Aspartate 4-semialdehyde + Orthophosphate + NADP+ <=> 4-Phospho-L-aspartate + NADPH + H+ (R02291, EC 1.2.1.11). Catalysed by aspartate-semialdehyde dehydrogenase: Mfer_0674.
(3) L-Aspartate 4-semialdehyde <=> (2S,4S)-4-Hydroxy-2,3,4,5-tetrahydrodipicolinate. L-Aspartate 4-semialdehyde + Pyruvate <=> (2S,4S)-4-Hydroxy-2,3,4,5-tetrahydrodipicolinate + H2O (R10147, EC 4.3.3.7). Catalysed by 4-hydroxy-tetrahydrodipicolinate synthase: Mfer_0676.
(4) (2S,4S)-4-Hydroxy-2,3,4,5-tetrahydrodipicolinate <=> 2,3,4,5-Tetrahydrodipicolinate. 2,3,4,5-Tetrahydrodipicolinate + NAD+ + H2O <=> (2S,4S)-4-Hydroxy-2,3,4,5-tetrahydrodipicolinate + NADH + H+ (R04198, EC 1.17.1.8). Catalysed by 4-hydroxy-tetrahydrodipicolinate reductase: Mfer_0675. Alternatively: 2,3,4,5-Tetrahydrodipicolinate + NADP+ + H2O <=> (2S,4S)-4-Hydroxy-2,3,4,5-tetrahydrodipicolinate + NADPH + H+ (R04199, EC 1.17.1.8). Catalysed by 4-hydroxy-tetrahydrodipicolinate reductase: Mfer_0675.
(5) 2,3,4,5-Tetrahydrodipicolinate <=> LL-2,6-Diaminoheptanedioate. LL-2,6-Diaminoheptanedioate + 2-Oxoglutarate <=> 2,3,4,5-Tetrahydrodipicolinate + L-Glutamate + H2O (R07613, EC 2.6.1.83). Catalysed by LL-diaminopimelate aminotransferase: Mfer_0901.
(6) LL-2,6-Diaminoheptanedioate <=> meso-2,6-Diaminoheptanedioate (R02735, EC 5.1.1.7). Catalysed by diaminopimelate epimerase: Mfer_1004.
(7) meso-2,6-Diaminoheptanedioate <=> L-Lysine. meso-2,6-Diaminoheptanedioate <=> L-Lysine + CO2 (R00451, EC 4.1.1.20). Catalysed by diaminopimelate decarboxylase: Mfer_1003.

## Methanogenesis, acetate => methane (module M00357, complete in this genome)
(1) Acetate <=> Acetyl phosphate. Reaction R00315. No gene is listed for this step.
(2) Acetyl phosphate <=> Acetyl-CoA. Reaction R00230. No gene is listed for this step.
- Alternative to steps 1-2: Acetate <=> Acetyl-CoA. ATP + Acetate + CoA <=> AMP + Diphosphate + Acetyl-CoA (R00235, EC 6.2.1.1). Catalysed by acetyl-CoA synthetase: Mfer_0074, Mfer_0415.
(3) Acetyl-CoA <=> 5-Methyl-5,6,7,8-tetrahydromethanopterin. Acetyl-CoA + 5,6,7,8-Tetrahydromethanopterin <=> CoA + 5-Methyl-5,6,7,8-tetrahydromethanopterin + CO (R09096). Catalysed by acetyl-CoA decarbonylase/synthase, CODH/ACS complex subunit beta: Mfer_0525; acetyl-CoA decarbonylase/synthase, CODH/ACS complex subunit delta: Mfer_0523; acetyl-CoA decarbonylase/synthase, CODH/ACS complex subunit gamma: Mfer_0522.
(4) 5-Methyl-5,6,7,8-tetrahydromethanopterin + Coenzyme M => 2-(Methylthio)ethanesulfonate. Reaction R04347 (Mfer_0072, Mfer_0779, Mfer_0780, Mfer_0781, Mfer_0782, Mfer_0783, Mfer_0778, Mfer_0777, Mfer_0776), as in step 6 of module M00567.
(5) 2-(Methylthio)ethanesulfonate + Coenzyme B <=> Methane + Coenzyme M 7-mercaptoheptanoylthreonine-phosphate heterodisulfide. Reaction R04541 (Mfer_0734, Mfer_0784, Mfer_0731, Mfer_0788, Mfer_0733, Mfer_0785), as in step 7 of module M00567.
(6) Coenzyme M 7-mercaptoheptanoylthreonine-phosphate heterodisulfide <=> Coenzyme B + Coenzyme M. Reaction R11931 (Mfer_0184, Mfer_0739, Mfer_0740), as in step 8 of module M00567. Alternatively: Reaction R11928 (Mfer_0184, Mfer_0739, Mfer_0740), as in step 8 of module M00567. Alternatively: Reaction R11943 (Mfer_0184, Mfer_0739, Mfer_0740, Mfer_0729, Mfer_0724, Mfer_0727, Mfer_0728), as in step 8 of module M00567. Alternatively: Reaction R11944 (Mfer_0695, Mfer_0725, Mfer_0184, Mfer_0739, Mfer_0740, Mfer_0724, Mfer_0727, Mfer_0694, Mfer_0726), as in step 8 of module M00567.

## C5 isoprenoid biosynthesis, mevalonate pathway, archaea (module M00849, complete in this genome)
(1) Acetyl-CoA <=> Acetoacetyl-CoA. 2 Acetyl-CoA <=> CoA + Acetoacetyl-CoA (R00238, EC 2.3.1.9). Catalysed by acetyl-CoA C-acetyltransferase: Mfer_0082.
(2) Acetoacetyl-CoA + Acetyl-CoA <=> (S)-3-Hydroxy-3-methylglutaryl-CoA. (S)-3-Hydroxy-3-methylglutaryl-CoA + CoA <=> Acetyl-CoA + H2O + Acetoacetyl-CoA (R01978, EC 2.3.3.10). Catalysed by hydroxymethylglutaryl-CoA synthase: Mfer_0083.
(3) (S)-3-Hydroxy-3-methylglutaryl-CoA <=> (R)-Mevalonate. (R)-Mevalonate + CoA + 2 NADP+ <=> (S)-3-Hydroxy-3-methylglutaryl-CoA + 2 NADPH + 2 H+ (R02082, EC 1.1.1.34). Catalysed by hydroxymethylglutaryl-CoA reductase (NADPH): Mfer_0012.
(4) (R)-Mevalonate <=> (R)-5-Phosphomevalonate. ATP + (R)-Mevalonate <=> ADP + (R)-5-Phosphomevalonate (R02245, EC 2.7.1.36). Catalysed by mevalonate kinase: Mfer_0895.
(5) (R)-5-Phosphomevalonate <=> trans-Anhydromevalonate 5-phosphate. (R)-5-Phosphomevalonate <=> trans-Anhydromevalonate 5-phosphate + H2O (R12894, EC 4.2.1.182). Catalysed by phosphomecalonate degydratase small subunit: Mfer_0495; phosphomecalonate degydratase large subunit: Mfer_0905.
(6) trans-Anhydromevalonate 5-phosphate <=> Isopentenyl phosphate. trans-Anhydromevalonate 5-phosphate <=> Isopentenyl phosphate + CO2 (R12895, EC 4.1.1.126). Catalysed by flavin prenyltransferase: Mfer_1288; anhydromevalonate phosphate decarboxylase: Mfer_0955.
(7) From the product of step 3: (R)-Mevalonate <=> (R)-Mevalonate 3-phosphate. Reaction R10779. No gene is listed for this step.
(8) (R)-Mevalonate 3-phosphate <=> (R)-Mevalonate 3,5-bisphosphate. Reaction R10780. No gene is listed for this step.
(9) (R)-Mevalonate 3,5-bisphosphate <=> Isopentenyl phosphate. Reaction R10781. No gene is listed for this step.
(10) Isopentenyl phosphate <=> Isopentenyl diphosphate. ATP + Isopentenyl phosphate <=> ADP + Isopentenyl diphosphate (R10093, EC 2.7.4.26). Catalysed by isopentenyl phosphate kinase: Mfer_0896.
(11) Isopentenyl diphosphate <=> Dimethylallyl diphosphate (R01123, EC 5.3.3.2). Catalysed by isopentenyl-diphosphate Delta-isomerase: Mfer_0897.

## Tryptophan biosynthesis, chorismate => tryptophan (module M00023, complete in this genome)
(1) Chorismate <=> Anthranilate. Chorismate + Ammonia <=> Anthranilate + Pyruvate + H2O (R00985, EC 4.1.3.27). Catalysed by anthranilate synthase component I: Mfer_0098; anthranilate synthase component II: Mfer_0097. Alternatively: Chorismate + L-Glutamine <=> Anthranilate + Pyruvate + L-Glutamate (R00986, EC 4.1.3.27). Catalysed by anthranilate synthase component I: Mfer_0098; anthranilate synthase component II: Mfer_0097.
(2) Anthranilate <=> N-(5-Phospho-D-ribosyl)anthranilate. N-(5-Phospho-D-ribosyl)anthranilate + Diphosphate <=> Anthranilate + 5-Phospho-alpha-D-ribose 1-diphosphate (R01073, EC 2.4.2.18). Catalysed by anthranilate phosphoribosyltransferase: Mfer_0092.
(3) N-(5-Phospho-D-ribosyl)anthranilate <=> 1-(2-Carboxyphenylamino)-1-deoxy-D-ribulose 5-phosphate (R03509, EC 5.3.1.24). Catalysed by phosphoribosylanthranilate isomerase: Mfer_0095.
(4) 1-(2-Carboxyphenylamino)-1-deoxy-D-ribulose 5-phosphate <=> Indoleglycerol phosphate. 1-(2-Carboxyphenylamino)-1-deoxy-D-ribulose 5-phosphate <=> Indoleglycerol phosphate + CO2 + H2O (R03508, EC 4.1.1.48). Catalysed by indole-3-glycerol phosphate synthase: Mfer_0096.
(5) Indoleglycerol phosphate <=> L-Tryptophan. L-Serine + Indoleglycerol phosphate <=> L-Tryptophan + D-Glyceraldehyde 3-phosphate + H2O (R02722, EC 4.2.1.20). Catalysed by tryptophan synthase alpha chain: Mfer_0093; tryptophan synthase beta chain: Mfer_0094; tryptophan synthase beta chain: Mfer_0571.

## De novo pyrimidine biosynthesis, glutamine (+ PRPP) => UMP (module M00051, complete in this genome)
(1) L-Glutamine <=> Carbamoyl phosphate. 2 ATP + L-Glutamine + HCO3- + H2O <=> 2 ADP + Orthophosphate + L-Glutamate + Carbamoyl phosphate (R00575, EC 6.3.5.5). Catalysed by carbamoyl-phosphate synthase large subunit: Mfer_0302; carbamoyl-phosphate synthase small subunit: Mfer_0301.
(2) Carbamoyl phosphate <=> N-Carbamoyl-L-aspartate. Carbamoyl phosphate + L-Aspartate <=> Orthophosphate + N-Carbamoyl-L-aspartate (R01397, EC 2.1.3.2). Catalysed by aspartate carbamoyltransferase catalytic subunit: Mfer_0003; aspartate carbamoyltransferase regulatory subunit: Mfer_1167.
(3) N-Carbamoyl-L-aspartate <=> (S)-Dihydroorotate. (S)-Dihydroorotate + H2O <=> N-Carbamoyl-L-aspartate (R01993, EC 3.5.2.3). Catalysed by dihydroorotase: Mfer_0697.
(4) (S)-Dihydroorotate <=> Orotate. (S)-Dihydroorotate + NAD+ <=> Orotate + H+ + NADH (R01869, EC 1.3.1.14). Catalysed by dihydroorotate dehydrogenase electron transfer subunit: Mfer_1174; dihydroorotate dehydrogenase (NAD+) catalytic subunit: Mfer_1154.
(5) Orotate + 5-Phospho-alpha-D-ribose 1-diphosphate <=> Orotidine 5'-phosphate. Orotidine 5'-phosphate + Diphosphate <=> Orotate + 5-Phospho-alpha-D-ribose 1-diphosphate (R01870, EC 2.4.2.10). Catalysed by orotate phosphoribosyltransferase: Mfer_0136.
(6) Orotidine 5'-phosphate <=> UMP. Orotidine 5'-phosphate <=> UMP + CO2 (R00965, EC 4.1.1.23). Catalysed by orotidine-5'-phosphate decarboxylase: Mfer_0086.

## F420 biosynthesis, archaea (module M00378, complete in this genome)
(1) 5-Amino-6-(1-D-ribitylamino)uracil <=> 5-Amino-5-(4-hydroxybenzyl)-6-(D-ribitylimino)-5,6-dihydrouracil. 5-Amino-6-(1-D-ribitylamino)uracil + L-Tyrosine + S-Adenosyl-L-methionine <=> 5-Amino-5-(4-hydroxybenzyl)-6-(D-ribitylimino)-5,6-dihydrouracil + Iminoglycine + L-Methionine + 5'-Deoxyadenosine (R12161, EC 2.5.1.147). Catalysed by 5-amino-6-(D-ribitylamino)uracil---L-tyrosine 4-hydroxyphenyl transferase: Mfer_0690.
(2) 5-Amino-5-(4-hydroxybenzyl)-6-(D-ribitylimino)-5,6-dihydrouracil <=> 7,8-Didemethyl-8-hydroxy-5-deazariboflavin. 5-Amino-5-(4-hydroxybenzyl)-6-(D-ribitylimino)-5,6-dihydrouracil + S-Adenosyl-L-methionine <=> 7,8-Didemethyl-8-hydroxy-5-deazariboflavin + Ammonia + L-Methionine + 5'-Deoxyadenosine (R12162, EC 4.3.1.32). Catalysed by 7,8-didemethyl-8-hydroxy-5-deazariboflavin synthase: Mfer_0395.
(3) New starting compound: (2S)-2-Phospholactate <=> (2S)-Lactyl-2-diphospho-5'-guanosine. (2S)-2-Phospholactate + GTP <=> (2S)-Lactyl-2-diphospho-5'-guanosine + Diphosphate (R09397, EC 2.7.7.68). Catalysed by 2-phospho-L-lactate/phosphoenolpyruvate guanylyltransferase: Mfer_1039.
(4) (2S)-Lactyl-2-diphospho-5'-guanosine + 7,8-Didemethyl-8-hydroxy-5-deazariboflavin <=> Coenzyme F420-0. 7,8-Didemethyl-8-hydroxy-5-deazariboflavin + (2S)-Lactyl-2-diphospho-5'-guanosine <=> Coenzyme F420-0 + GMP (R09398, EC 2.7.8.28). Catalysed by LPPG:FO 2-phospho-L-lactate transferase: Mfer_0319.
(5) Coenzyme F420-0 <=> Coenzyme F420-1. Coenzyme F420-0 + GTP + L-Glutamate <=> Coenzyme F420-1 + GDP + Orthophosphate (R09399, EC 6.3.2.31). Catalysed by coenzyme F420-0:L-glutamate ligase / coenzyme F420-1:gamma-L-glutamate ligase: Mfer_0320.
(6) Coenzyme F420-1 <=> Coenzyme F420. Coenzyme F420-1 + GTP + L-Glutamate <=> Coenzyme F420 + GDP + Orthophosphate (R09400, EC 6.3.2.34). Catalysed by coenzyme F420-0:L-glutamate ligase / coenzyme F420-1:gamma-L-glutamate ligase: Mfer_0320.

## Coenzyme M biosynthesis (module M00358, complete in this genome)
(1) Phosphoenolpyruvate <=> (2R)-O-Phospho-3-sulfolactate. (2R)-O-Phospho-3-sulfolactate <=> Sulfite + Phosphoenolpyruvate (R07476, EC 4.4.1.19). Catalysed by phosphosulfolactate synthase: Mfer_1060.
(2) (2R)-O-Phospho-3-sulfolactate <=> (2R)-3-Sulfolactate. (2R)-O-Phospho-3-sulfolactate + H2O <=> (2R)-3-Sulfolactate + Orthophosphate (R05789, EC 3.1.3.71). Catalysed by 2-phosphosulfolactate phosphatase: Mfer_1236.
(3) (2R)-3-Sulfolactate <=> 3-Sulfopyruvate. (2R)-3-Sulfolactate + NAD+ <=> 3-Sulfopyruvate + NADH + H+ (R07136, EC 1.1.1.337). Catalysed by L-2-hydroxycarboxylate dehydrogenase (NAD+): L-sulfolactate dehydrogenase (Mfer_0389).
(4) 3-Sulfopyruvate <=> Sulfoacetaldehyde. 3-Sulfopyruvate <=> Sulfoacetaldehyde + CO2 (R05774, EC 4.1.1.79). Catalysed by sulfopyruvate decarboxylase subunit alpha: Mfer_0388; sulfopyruvate decarboxylase subunit beta: Mfer_0387.
(5) Sulfoacetaldehyde <=> Coenzyme M. [Protein]-S-sulfanyl-L-cysteine + Sulfoacetaldehyde + 4 Reduced ferredoxin + 4 H+ <=> [Protein]-L-cysteine + Coenzyme M + 4 Oxidized ferredoxin (R09153, EC 2.8.1.17). Catalysed by sulfoacetaldehyde sulfurtransferase: Mfer_0148.

## Ornithine biosynthesis, glutamate => ornithine (module M00028, complete in this genome)
(1) L-Glutamate <=> N-Acetyl-L-glutamate. Acetyl-CoA + L-Glutamate <=> CoA + N-Acetyl-L-glutamate (R00259, EC 2.3.1.1). Catalysed by glutamate N-acetyltransferase / amino-acid N-acetyltransferase: N-acetylglutamate synthase (Mfer_1271).
(2) N-Acetyl-L-glutamate <=> N-Acetyl-L-glutamate 5-phosphate. ATP + N-Acetyl-L-glutamate <=> ADP + N-Acetyl-L-glutamate 5-phosphate (R02649, EC 2.7.2.8). Catalysed by acetylglutamate kinase: Mfer_1272.
(3) N-Acetyl-L-glutamate 5-phosphate <=> N-Acetyl-L-glutamate 5-semialdehyde. N-Acetyl-L-glutamate 5-semialdehyde + Orthophosphate + NADP+ <=> N-Acetyl-L-glutamate 5-phosphate + NADPH + H+ (R03443, EC 1.2.1.38). Catalysed by N-acetyl-gamma-glutamyl-phosphate reductase: Mfer_1171.
(4) N-Acetyl-L-glutamate 5-semialdehyde <=> N-Acetylornithine. N-Acetylornithine + 2-Oxoglutarate <=> N-Acetyl-L-glutamate 5-semialdehyde + L-Glutamate (R02283, EC 2.6.1.11). Catalysed by acetylornithine/N-succinyldiaminopimelate aminotransferase: Mfer_0532.
(5) N-Acetylornithine <=> L-Ornithine. N-Acetylornithine + L-Glutamate <=> L-Ornithine + N-Acetyl-L-glutamate (R02282, EC 2.3.1.35). Catalysed by glutamate N-acetyltransferase / amino-acid N-acetyltransferase: N-acetylglutamate synthase.

## Pyrimidine ribonucleotide biosynthesis, UMP => UDP/UTP,CDP/CTP (module M00052, complete in this genome)
(1) UMP <=> UDP. ATP + UMP <=> ADP + UDP (R00158, EC 2.7.4.22). Catalysed by uridylate kinase: Mfer_0914.
(2) UDP <=> UTP. ATP + UDP <=> ADP + UTP (R00156, EC 2.7.4.6). Catalysed by nucleoside-diphosphate kinase: Mfer_0449.
(3) UTP <=> CTP. ATP + UTP + Ammonia <=> ADP + Orthophosphate + CTP (R00571, EC 6.3.4.2). Catalysed by CTP synthase: Mfer_0423. Alternatively: ATP + UTP + L-Glutamine + H2O <=> ADP + Orthophosphate + CTP + L-Glutamate (R00573, EC 6.3.4.2). Catalysed by CTP synthase: Mfer_0423.
(4) CTP <=> CDP. ATP + CDP <=> ADP + CTP (R00570, EC 2.7.4.6). Catalysed by nucleoside-diphosphate kinase: Mfer_0449.
